Polycyclic aromatic hydrocarbon degradation in Stackebrandtia nassauensis (strain DSM 44728 / NRRL B-16338 / NBRC 102104 / LLR-40K-21)
Subsystem of Path2Models BMID000000141084, a genome-scale metabolic model of Stackebrandtia nassauensis (strain DSM 44728 / NRRL B-16338 / NBRC 102104 / LLR-40K-21). It holds 8 reactions and 7 genes.
The model assigns no subsystems; reactions are grouped by the KEGG pathway of their KEGG reaction, so a group may be only a fragment of its pathway. Arrows are two-way because the pipeline did not curate directions.

- 2 H(+) + 3-carboxy-cis,cis-muconate(3-) <=> 3,4-dihydroxybenzoate + dioxygen in the intracellular. Protocatechuate:oxygen 3,4-oxidoreductase (decyclizing) (EC 1.13.11.3), encoded by Snas_2325 or Snas_2326 or MetaCyc_GHHC_2348_MONOMER or MetaCyc_GHHC_2347_MONOMER.
- H2O + 9,10-epoxy-9,10-dihydrophenanthrene + NAD(+) <=> H(+) + NADH(2-) + phenanthrene + dioxygen in the intracellular. phenanthrene 9,10-monooxygenase (EC 1.14.13.-), encoded by Snas_5592.
- H2O + 1-phenanthrol + NAD(+) <=> H(+) + NADH(2-) + phenanthrene + dioxygen in the intracellular. R05655 (EC 1.14.13.-), encoded by Snas_5592.
- H2O + 1,2-epoxy-1,2-dihydrophenanthrene + NAD(+) <=> H(+) + NADH(2-) + phenanthrene + dioxygen in the intracellular. phenanthrene 1,2-monooxygenase (EC 1.14.13.-), encoded by Snas_5592.
- 2 H(+) + dioxygen + acene + 2 e(-) <=> Anthracene-9,10-dihydrodiol in the intracellular. R07687 (EC 1.14.-.-), encoded by Snas_6167.
- 1-phenanthrol + CH3-R <=> L-argininium(1+) + 1-methoxyphenanthrene in the intracellular. R05657 (EC 2.1.1.-), encoded by Snas_4525.
- CH3-R + 1-Hydroxy-6-methoxypyrene <=> 1,6-Dimethoxypyrene + L-argininium(1+) in the intracellular. R09180 (EC 2.1.1.-), encoded by Snas_4525.
- H(+) + S-adenosyl-L-homocysteine + 1-Methoxypyrene <=> S-adenosyl-L-methionine + 1-Hydroxypyrene in the intracellular. R09177 (EC 2.1.1.-), encoded by Snas_4525.

Genes: Snas_2325, Snas_2326, MetaCyc_GHHC_2348_MONOMER, MetaCyc_GHHC_2347_MONOMER, Snas_5592, Snas_4525, Snas_6167